Metabolic pathways - Apteryx rowi (Okarito brown kiwi) (part 10 of 13)
KEGG pathway arow01100
Organism: Apteryx rowi (Okarito brown kiwi) (Eukaryotes > Animals > Birds > Palaeognathae)
Derived from the reference map by orthology, which does not show that the pathway is active here.

[Further reactions]
- Biotinyl-5'-AMP <=> Holo-[carboxylase]. Biotinyl-5'-AMP + Apo-[carboxylase] <=> AMP + Holo-[carboxylase] (R05145, EC 6.3.4.10, 6.3.4.11, 6.3.4.15, 6.3.4.9). Catalysed by biotin---protein ligase: HLCS.
- HCO3- <=> CO2. HCO3- + H+ <=> CO2 + H2O (R10092, EC 4.2.1.1). Catalysed by carbonic anhydrase: CA8 (112960453), CA7 (112963235), CA6 (112970078), 112970912, CA1 (112970913), 112970914, CA3 (112970919), CA12 (112971927), CA9 (112976220), 112978432, CA5A (112978506); carbonic anhydrase 2: 112970920; carbonic anhydrase 4: CA4 (112968786).
- Starch <=> alpha-D-Glucose. Starch + H2O <=> D-Glucose + Starch (R01790, EC 3.2.1.3). Catalysed by maltase-glucoamylase: SI, 112967101.
- Starch <=> Dextrin. Starch <=> Dextrin + Maltose (R02112, EC 3.2.1.1). Catalysed by alpha-amylase: 112965147, 112965148, 112966817.
- Maltodextrin <=> Maltose. Maltodextrin + H2O <=> Maltose (R11262, EC 3.2.1.1). Catalysed by alpha-amylase: 112965147, 112965148, 112966817.
- Maltose <=> D-Glucose. Maltose + H2O <=> 2 D-Glucose (R00028, EC 3.2.1.20). Catalysed by alpha-glucosidase: 112976175; maltase-glucoamylase: SI, 112967101; lysosomal alpha-glucosidase: GAA, 112974251; neutral alpha-glucosidase C: GANC.
- S-Adenosyl-L-homocysteine <=> S-Adenosyl-L-methionine. S-Adenosyl-L-methionine + Glycine <=> S-Adenosyl-L-homocysteine + Sarcosine (R00367, EC 2.1.1.20). Catalysed by glycine N-methyltransferase: GNMT (112973557).
- 6-Pyruvoyltetrahydropterin <=> 6-Lactoyl-5,6,7,8-tetrahydropterin. 6-Lactoyl-5,6,7,8-tetrahydropterin + NADP+ <=> 6-Pyruvoyltetrahydropterin + NADPH + H+ (R04285, EC 1.1.1.184, 1.1.1.21). Catalysed by aldehyde reductase: 112968275, 112968276, 112968277, 112968278, 112968283, 112968321; carbonyl reductase 1: 112971825.
- 6-Lactoyl-5,6,7,8-tetrahydropterin <=> Tetrahydrobiopterin. Tetrahydrobiopterin + NADP+ <=> 6-Lactoyl-5,6,7,8-tetrahydropterin + NADPH + H+ (R01813, EC 1.1.1.153). Catalysed by sepiapterin reductase: SPR.
- Tetrahydrobiopterin <=> Dihydrobiopterin. Dihydrobiopterin + NADH + H+ <=> Tetrahydrobiopterin + NAD+ (R01793, EC 1.5.1.34). Catalysed by dihydropteridine reductase: QDPR (112970838).
- 7,8-Dihydrobiopterin <=> Sepiapterin. 7,8-Dihydrobiopterin + NADP+ <=> Sepiapterin + NADPH + H+ (R02975, EC 1.1.1.153, 1.1.1.184). Catalysed by sepiapterin reductase: SPR; carbonyl reductase 1: 112971825.
- Tetrahydrobiopterin <=> Dihydrobiopterin. Dihydrobiopterin + NADPH + H+ <=> Tetrahydrobiopterin + NADP+ (R01794, EC 1.5.1.34). Catalysed by dihydropteridine reductase: QDPR.
- Tetrahydrobiopterin <=> 4a-Hydroxytetrahydrobiopterin. L-Phenylalanine + Tetrahydrobiopterin + Oxygen <=> L-Tyrosine + 4a-Hydroxytetrahydrobiopterin (R07211, EC 1.14.16.1). Catalysed by phenylalanine-4-hydroxylase: 112961526.
- 4a-Hydroxytetrahydrobiopterin <=> Dihydrobiopterin. 4a-Hydroxytetrahydrobiopterin <=> Dihydrobiopterin + H2O (R04734, EC 4.2.1.96). Catalysed by 4a-hydroxytetrahydrobiopterin dehydratase: PCBD2 (112964767), PCBD1 (112968627).
- Tetrahydrobiopterin <=> 4a-Hydroxytetrahydrobiopterin. L-Tyrosine + Tetrahydrobiopterin + Oxygen <=> 3,4-Dihydroxy-L-phenylalanine + 4a-Hydroxytetrahydrobiopterin (R07212, EC 1.14.16.2). Catalysed by tyrosine 3-monooxygenase: TH.
- Tetrahydrobiopterin <=> 4a-Hydroxytetrahydrobiopterin. L-Tryptophan + Tetrahydrobiopterin + Oxygen <=> 5-Hydroxy-L-tryptophan + 4a-Hydroxytetrahydrobiopterin (R07213, EC 1.14.16.4). Catalysed by tryptophan 5-monooxygenase: TPH2, TPH1.
- Tetrahydrobiopterin <=> 6-(1'-Hydroxy-2'-oxopropyl)-tetrahydropterin. Tetrahydrobiopterin + NADP+ <=> 6-(1'-Hydroxy-2'-oxopropyl)-tetrahydropterin + NADPH + H+ (R11764, EC 1.1.1.21). Catalysed by aldehyde reductase: 112968275, 112968276, 112968277, 112968278, 112968283, 112968321.
- 6-(1'-Hydroxy-2'-oxopropyl)-tetrahydropterin <=> 6-Pyruvoyltetrahydropterin. 6-(1'-Hydroxy-2'-oxopropyl)-tetrahydropterin + NADP+ <=> 6-Pyruvoyltetrahydropterin + NADPH + H+ (R11763, EC 1.1.1.153). Catalysed by sepiapterin reductase: SPR.
- Tetrahydrobiopterin <=> 7,8-Dihydrobiopterin. Tetrahydrobiopterin + NADP+ <=> 7,8-Dihydrobiopterin + NADPH + H+ (R11765, EC 1.5.1.3). Catalysed by dihydrofolate reductase: DHFR.
- Naringenin <=> Naringenin 7-O-beta-D-glucoside. Naringenin 7-O-beta-D-glucoside + H2O <=> Naringenin + beta-D-Glucose (R13081, EC 3.2.1.21). Catalysed by beta-glucosidase: 112975624; beta-glucosidase: 112972817.
- Tyramine <=> 4-Hydroxyphenylacetaldehyde. Tyramine + H2O + Oxygen <=> 4-Hydroxyphenylacetaldehyde + Ammonia + Hydrogen peroxide (R02382, EC 1.4.3.21, 1.4.3.4). Catalysed by monoamine oxidase: 112966810, 112966813; primary-amine oxidase: 112968764, 112968765.
- Very-long-chain acyl-CoA <=> Very-long-chain trans-2,3-dehydroacyl-CoA. Very-long-chain acyl-CoA + NADP+ <=> Very-long-chain trans-2,3-dehydroacyl-CoA + NADPH + H+ (R10828, EC 1.3.1.93). Catalysed by very-long-chain enoyl-CoA reductase: TECR (112961864).
- 1,3-Diaminopropane <=> 3-Aminopropanal. 1,3-Diaminopropane + Oxygen + H2O <=> 3-Aminopropanal + Ammonia + Hydrogen peroxide (R03139, EC 1.4.3.21). Catalysed by primary-amine oxidase: 112968764, 112968765.
- (S)-4-Hydroxymandelonitrile <=> Dhurrin. Dhurrin + H2O <=> (S)-4-Hydroxymandelonitrile + beta-D-Glucose (R10035, EC 3.2.1.21). Catalysed by beta-glucosidase: 112975624; beta-glucosidase: 112972817.
- Sphinganine <=> Sphinganine 1-phosphate. ATP + Sphinganine <=> ADP + Sphinganine 1-phosphate (R02976, EC 2.7.1.91). Catalysed by sphingosine kinase: SPHK1.
- Sphinganine 1-phosphate <=> Ethanolamine phosphate. Sphinganine 1-phosphate <=> Ethanolamine phosphate + Hexadecanal (R02464, EC 4.1.2.27). Catalysed by sphinganine-1-phosphate aldolase: SGPL1.
- Ethanolamine phosphate <=> Acetaldehyde. Ethanolamine phosphate + H2O <=> Acetaldehyde + Ammonia + Orthophosphate (R00748, EC 4.2.3.2). Catalysed by ethanolamine-phosphate phospho-lyase: ETNPPL (112972212).
- Sphinganine <=> Dihydroceramide. Dihydroceramide + H2O <=> Fatty acid + Sphinganine (R06518, EC 3.5.1.23). Catalysed by dihydroceramidase: ACER3 (112972076); acid ceramidase: ASAH1; neutral ceramidase: ASAH2.
- Sphinganine <=> Sphinganine 1-phosphate. Sphinganine 1-phosphate + H2O <=> Sphinganine + Orthophosphate (R06520, EC 3.1.3.4). Catalysed by phospholipid phosphatase: PLPP1, PLPP3, PLPP2; sphingosine-1-phosphate phosphatase 1: SGPP1 (112976905); sphingosine-1-phosphate phosphotase 2: SGPP2 (112969612).
- Phytosphingosine <=> Phytoceramide. Phytoceramide + H2O <=> Fatty acid + Phytosphingosine (R06528, EC 3.5.1.23). Catalysed by acid ceramidase: ASAH1; neutral ceramidase: ASAH2.
- N-Acylsphingosine <=> Ceramide 1-phosphate. ATP + N-Acylsphingosine <=> ADP + Ceramide 1-phosphate (R01495, EC 2.7.1.138). Catalysed by ceramide kinase: CERK (112960899).
- N-Acylsphingosine <=> Sphingosine. Acyl-CoA + Sphingosine <=> CoA + N-Acylsphingosine (R01496, EC 2.3.1.291, 2.3.1.297, 2.3.1.298, 2.3.1.299). Catalysed by sphingoid base N-stearoyltransferase: CERS1; sphingoid base N-palmitoyltransferase: CERS6, CERS5; very-long-chain ceramide synthase: CERS4, CERS2; very-long-chain ceramide synthase / ultra-long-chain ceramide synthase: CERS3.
- Sphingosine <=> Psychosine. UDP-alpha-D-galactose + Sphingosine <=> UDP + Psychosine (R01928, EC 2.4.1.47). Catalysed by ceramide galactosyltransferase: 112967517, 112974891, 112977284.
- Sphingosine <=> Sphingosine 1-phosphate. Sphingosine 1-phosphate + H2O <=> Sphingosine + Orthophosphate (R06521, EC 3.1.3.4). Catalysed by phospholipid phosphatase: PLPP1, PLPP3, PLPP2; sphingosine-1-phosphate phosphatase 1: SGPP1; sphingosine-1-phosphate phosphotase 2: SGPP2.
- Sphingosine <=> Psychosine. Psychosine + H2O <=> D-Galactose + Sphingosine (R13179, EC 3.2.1.46). Catalysed by galactosylceramidase: GALC (112972624).
- N-Acylsphingosine <=> Glucosylceramide. Glucosylceramide + H2O <=> D-Glucose + N-Acylsphingosine (R01498, EC 3.2.1.45). Catalysed by glucosylceramidase: 112978242, 112978243, 112978244; non-lysosomal glucosylceramidase: GBA2 (112976244).
- N-Acylsphingosine <=> Sphingomyelin. Sphingomyelin + H2O <=> N-Acylsphingosine + Choline phosphate (R02541, EC 3.1.4.12). Catalysed by sphingomyelin phosphodiesterase: SMPD1 (112962033); sphingomyelin phosphodiesterase 2: SMPD2 (112961436); sphingomyelin phosphodiesterase 3: SMPD3 (112967523); sphingomyelin phosphodiesterase 4: SMPD4 (112970546); ectonucleotide pyrophosphatase/phosphodiesterase family member 7: ENPP7 (112965985).
- N-Acylsphingosine <=> Galactosylceramide. Galactosylceramide + H2O <=> D-Galactose + N-Acylsphingosine (R03617, EC 3.2.1.46). Catalysed by galactosylceramidase: GALC.
- Galactosylceramide <=> GM4. Galactosylceramide + N-Acetylneuraminate <=> GM4 + H2O (R04018, EC 3.2.1.18). Catalysed by sialidase-2/3/4: NEU4 (112972270), NEU2 (112972914), NEU3 (112975292).
- Galactosylceramide <=> Sulfatide. Sulfatide + H2O <=> Galactosylceramide + Sulfate (R04856, EC 3.1.6.8). Catalysed by arylsulfatase A: ARSA (112968659).
- N-Acylsphingosine <=> Ceramide 1-phosphate. Ceramide 1-phosphate + H2O <=> N-Acylsphingosine + Orthophosphate (R06522, EC 3.1.3.4). Catalysed by phospholipid phosphatase: PLPP1, PLPP3, PLPP2; sphingosine-1-phosphate phosphatase 1: SGPP1; sphingosine-1-phosphate phosphotase 2: SGPP2.
- N-Acylsphingosine <=> Sphingomyelin. N-Acylsphingosine + Phosphatidylcholine <=> Sphingomyelin + 1,2-Diacyl-sn-glycerol (R08969, EC 2.7.8.27). Catalysed by sphingomyelin synthase / ceramide phosphoethanolamine synthase / phosphatidylethanolamine phospholipase C: SGMS2 (112972219), SGMS1 (112973290).
- S-(Hydroxymethyl)glutathione <=> S-Formylglutathione. S-(Hydroxymethyl)glutathione + NAD+ <=> S-Formylglutathione + NADH + H+ (R06983, EC 1.1.1.284). Catalysed by S-(hydroxymethyl)glutathione dehydrogenase / alcohol dehydrogenase: 112972243.
- S-Formylglutathione <=> Formate. S-Formylglutathione + H2O <=> Formate + Glutathione (R00527, EC 3.1.2.12). Catalysed by S-formylglutathione hydrolase: ESD (112969177).
- (GlcNAc)2 (Man)5 (Asn)1 <=> (GlcNAc)3 (Man)5 (Asn)1. UDP-N-acetyl-D-glucosamine + G00012 <=> UDP + G00013 (R05983, EC 2.4.1.101). Catalysed by alpha-1,3-mannosyl-glycoprotein beta-1,2-N-acetylglucosaminyltransferase: MGAT1 (112964952).
- (GalNAc)2 (GlcA)1 (S)2 <=> DWA-2. G12336 + H2O <=> DWA-2 + N-Acetylgalactosamine 4-sulfate (R07825, EC 3.2.1.35). Catalysed by hyaluronoglucosaminidase: 112960470, 112966626, 112966627, 112968847, HYAL1, HYAL2, HYAL3.
- Molybdoenzyme molybdenum cofactor <=> Thio-molybdenum cofactor. Molybdoenzyme molybdenum cofactor + L-Cysteine + Reduced acceptor + H+ <=> Thio-molybdenum cofactor + L-Alanine + H2O + Acceptor (R11583, EC 2.8.1.9). Catalysed by molybdenum cofactor sulfurtransferase: MOCOS (112976472).
- Dopamine <=> 3,4-Dihydroxyphenylacetaldehyde. Dopamine + H2O + Oxygen <=> 3,4-Dihydroxyphenylacetaldehyde + Ammonia + Hydrogen peroxide (R04300, EC 1.4.3.21, 1.4.3.4). Catalysed by monoamine oxidase: 112966810, 112966813; primary-amine oxidase: 112968764, 112968765.
- Dopamine <=> 3-Methoxytyramine. S-Adenosyl-L-methionine + Dopamine <=> S-Adenosyl-L-homocysteine + 3-Methoxytyramine (R04301, EC 2.1.1.6). Catalysed by catechol O-methyltransferase: 112961378, COMT (112978427).
- 3-Methoxytyramine <=> 3-Methoxy-4-hydroxyphenylacetaldehyde. 3-Methoxytyramine + H2O + Oxygen <=> 3-Methoxy-4-hydroxyphenylacetaldehyde + Hydrogen peroxide + Ammonia (R04890, EC 1.4.3.4). Catalysed by monoamine oxidase: 112966810, 112966813.
- 3-Methoxy-4-hydroxyphenylacetaldehyde <=> Homovanillate. 3-Methoxy-4-hydroxyphenylacetaldehyde + NAD+ + H2O <=> Homovanillate + NADH + H+ (R04888, EC 1.2.1.5). Catalysed by aldehyde dehydrogenase (NAD(P)+): 112971572, 112971601.
- Homovanillate <=> 3,4-Dihydroxyphenylacetate. S-Adenosyl-L-methionine + 3,4-Dihydroxyphenylacetate <=> S-Adenosyl-L-homocysteine + Homovanillate (R03304, EC 2.1.1.6). Catalysed by catechol O-methyltransferase: 112961378, COMT.
- 3-Methoxy-4-hydroxyphenylacetaldehyde <=> Homovanillate. 3-Methoxy-4-hydroxyphenylacetaldehyde + NADP+ + H2O <=> Homovanillate + NADPH + H+ (R04889, EC 1.2.1.5). Catalysed by aldehyde dehydrogenase (NAD(P)+): 112971572, 112971601.
- gamma-L-Glutamyl-L-cysteine <=> 5-Oxoproline + L-Cysteine (R02743, EC 4.3.2.9). Catalysed by gamma-glutamylcyclotransferase: GGCT (112967160).
- 5-Oxoproline <=> L-Glutamate. ATP + 5-Oxoproline + 2 H2O <=> ADP + Orthophosphate + L-Glutamate (R00251, EC 3.5.2.9). Catalysed by 5-oxoprolinase (ATP-hydrolysing): OPLAH (112976671).
- Propanoate <=> Propanoyl-CoA. ATP + Propanoate + CoA <=> AMP + Diphosphate + Propanoyl-CoA (R00925, EC 6.2.1.1, 6.2.1.17). Catalysed by acetyl-CoA synthetase: ACSS2, ACSS1, 112977927; propionyl-CoA synthetase: ACSS3 (112978356).
- D-Tagatose 6-phosphate <=> D-Tagatose 1,6-bisphosphate. D-Tagatose 6-phosphate + ATP <=> D-Tagatose 1,6-bisphosphate + ADP (R03236, EC 2.7.1.11). Catalysed by 6-phosphofructokinase 1: PFKM, PFKP, PFKL.
- D-Tagatose 6-phosphate <=> D-Tagatose 1,6-bisphosphate. CTP + D-Tagatose 6-phosphate <=> CDP + D-Tagatose 1,6-bisphosphate (R03237, EC 2.7.1.11). Catalysed by 6-phosphofructokinase 1: PFKM, PFKP, PFKL.
- D-Tagatose 6-phosphate <=> D-Tagatose 1,6-bisphosphate. UTP + D-Tagatose 6-phosphate <=> UDP + D-Tagatose 1,6-bisphosphate (R03238, EC 2.7.1.11). Catalysed by 6-phosphofructokinase 1: PFKM, PFKP, PFKL.
- D-Tagatose 6-phosphate <=> D-Tagatose 1,6-bisphosphate. ITP + D-Tagatose 6-phosphate <=> IDP + D-Tagatose 1,6-bisphosphate (R03239, EC 2.7.1.11). Catalysed by 6-phosphofructokinase 1: PFKM, PFKP, PFKL.
- D-myo-Inositol 1,4,5-trisphosphate <=> 1D-myo-Inositol 1,4-bisphosphate. D-myo-Inositol 1,4,5-trisphosphate + H2O <=> 1D-myo-Inositol 1,4-bisphosphate + Orthophosphate (R03394, EC 3.1.3.56). Catalysed by inositol polyphosphate 5-phosphatase INPP5A: INPP5A; inositol polyphosphate 5-phosphatase INPP5J/K: INPP5K, INPP5J.
- myo-Inositol 4-phosphate <=> myo-Inositol. myo-Inositol 4-phosphate + H2O <=> myo-Inositol + Orthophosphate (R01186, EC 3.1.3.25). Catalysed by myo-inositol-1(or 4)-monophosphatase: IMPA2, IMPA1.
- D-myo-Inositol 1,4,5-trisphosphate <=> 1D-myo-Inositol 1,3,4,5-tetrakisphosphate. 1D-myo-Inositol 1,3,4,5-tetrakisphosphate + H2O <=> D-myo-Inositol 1,4,5-trisphosphate + Orthophosphate (R03434, EC 3.1.3.62). Catalysed by multiple inositol-polyphosphate phosphatase / 2,3-bisphosphoglycerate 3-phosphatase: MINPP1.
- 1D-myo-Inositol 1,3,4,5-tetrakisphosphate <=> 1D-myo-Inositol 1,3,4-trisphosphate. ATP + 1D-myo-Inositol 1,3,4-trisphosphate <=> ADP + 1D-myo-Inositol 1,3,4,5-tetrakisphosphate (R03428, EC 2.7.1.159). Catalysed by inositol-1,3,4-trisphosphate 5/6-kinase / inositol-tetrakisphosphate 1-kinase: ITPK1.
- D-myo-Inositol 1,4,5-trisphosphate <=> 1D-myo-Inositol 1,4,5,6-tetrakisphosphate. ATP + D-myo-Inositol 1,4,5-trisphosphate <=> ADP + 1D-myo-Inositol 1,4,5,6-tetrakisphosphate (R05800, EC 2.7.1.151). Catalysed by inositol-polyphosphate multikinase: IPMK.
- 1D-myo-Inositol 1,4,5,6-tetrakisphosphate <=> 1D-myo-Inositol 1,3,4,5,6-pentakisphosphate. ATP + 1D-myo-Inositol 1,4,5,6-tetrakisphosphate <=> ADP + 1D-myo-Inositol 1,3,4,5,6-pentakisphosphate (R05801, EC 2.7.1.151). Catalysed by inositol-polyphosphate multikinase: IPMK.
- Putrescine <=> 4-Aminobutyraldehyde. Putrescine + Oxygen + H2O <=> 4-Aminobutyraldehyde + Ammonia + Hydrogen peroxide (R01151, EC 1.4.3.22). Catalysed by diamine oxidase: AOC1.
- 4-Aminobutyraldehyde <=> 4-Aminobutanoate. 4-Aminobutyraldehyde + NADP+ + H2O <=> 4-Aminobutanoate + NADPH + H+ (R01986, EC 1.2.1.3). Catalysed by aldehyde dehydrogenase (NAD+): ALDH2, 112968814; aldehyde dehydrogenase family 9 member A1: ALDH9A1; aldehyde dehydrogenase family 7 member A1: ALDH7A1.
- 4-Aminobutyraldehyde <=> 4-Aminobutanoate. 4-Aminobutyraldehyde + NAD+ + H2O <=> 4-Aminobutanoate + NADH + H+ (R02549, EC 1.2.1.3). Catalysed by aldehyde dehydrogenase (NAD+): ALDH2, 112968814; aldehyde dehydrogenase family 9 member A1: ALDH9A1; aldehyde dehydrogenase family 7 member A1: ALDH7A1.
- N-Methylputrescine <=> 1-Methylpyrrolinium. N-Methylputrescine + Oxygen + H+ <=> 1-Methylpyrrolinium + Hydrogen peroxide + Ammonia (R04027, EC 1.4.3.21). Catalysed by primary-amine oxidase: 112968764, 112968765.
- Putrescine <=> N-Acetylputrescine. Acetyl-CoA + Putrescine <=> CoA + N-Acetylputrescine (R01154, EC 2.3.1.57). Catalysed by diamine N-acetyltransferase: SAT1 (112970726).
- Spermidine <=> Spermine. S-Adenosylmethioninamine + Spermidine <=> 5'-Methylthioadenosine + Spermine (R02869, EC 2.5.1.22). Catalysed by spermine synthase: SMS (112964571).
- 5-Hydroxy-L-tryptophan <=> 5-Hydroxy-N-formylkynurenine. 5-Hydroxy-L-tryptophan + Oxygen <=> 5-Hydroxy-N-formylkynurenine (R02702, EC 1.13.11.52). Catalysed by indoleamine 2,3-dioxygenase: IDO2.
- 5-Hydroxy-N-formylkynurenine <=> 5-Hydroxykynurenine. 5-Hydroxy-N-formylkynurenine + H2O <=> 5-Hydroxykynurenine + Formate (R04911, EC 3.5.1.9). Catalysed by arylformamidase: AFMID.
- L-Noradrenaline <=> 3,4-Dihydroxymandelaldehyde. L-Noradrenaline + H2O + Oxygen <=> 3,4-Dihydroxymandelaldehyde + Ammonia + Hydrogen peroxide (R02532, EC 1.4.3.4). Catalysed by monoamine oxidase: 112966810, 112966813.
- 3,4-Dihydroxymandelaldehyde <=> L-Adrenaline. L-Adrenaline + H2O + Oxygen <=> 3,4-Dihydroxymandelaldehyde + Methylamine + Hydrogen peroxide (R02919, EC 1.4.3.4). Catalysed by monoamine oxidase: 112966810, 112966813.
- L-Adrenaline <=> L-Metanephrine. S-Adenosyl-L-methionine + L-Adrenaline <=> S-Adenosyl-L-homocysteine + L-Metanephrine (R02920, EC 2.1.1.6). Catalysed by catechol O-methyltransferase: 112961378, COMT.
- L-Metanephrine <=> 3-Methoxy-4-hydroxyphenylglycolaldehyde. L-Metanephrine + H2O + Oxygen <=> 3-Methoxy-4-hydroxyphenylglycolaldehyde + Hydrogen peroxide + Methylamine (R04894, EC 1.4.3.4). Catalysed by monoamine oxidase: 112966810, 112966813.
- 3-Methoxy-4-hydroxyphenylglycolaldehyde <=> 3-Methoxy-4-hydroxymandelate. 3-Methoxy-4-hydroxyphenylglycolaldehyde + NAD+ + H2O <=> 3-Methoxy-4-hydroxymandelate + NADH + H+ (R04891, EC 1.2.1.5). Catalysed by aldehyde dehydrogenase (NAD(P)+): 112971572, 112971601.
- 3-Methoxy-4-hydroxyphenylglycolaldehyde <=> 3-Methoxy-4-hydroxymandelate. 3-Methoxy-4-hydroxyphenylglycolaldehyde + NADP+ + H2O <=> 3-Methoxy-4-hydroxymandelate + NADPH + H+ (R04892, EC 1.2.1.5). Catalysed by aldehyde dehydrogenase (NAD(P)+): 112971572, 112971601.
- 3,4-Dihydroxymandelaldehyde <=> 3,4-Dihydroxyphenylethyleneglycol. 3,4-Dihydroxyphenylethyleneglycol + NAD+ <=> 3,4-Dihydroxymandelaldehyde + NADH + H+ (R04880, EC 1.1.1.1). Catalysed by S-(hydroxymethyl)glutathione dehydrogenase / alcohol dehydrogenase: 112972243; alcohol dehydrogenase 1/7: 112972242, 112972245.
- 3,4-Dihydroxyphenylethyleneglycol <=> 3-Methoxy-4-hydroxyphenylethyleneglycol. S-Adenosyl-L-methionine + 3,4-Dihydroxyphenylethyleneglycol <=> S-Adenosyl-L-homocysteine + 3-Methoxy-4-hydroxyphenylethyleneglycol (R04881, EC 2.1.1.6). Catalysed by catechol O-methyltransferase: 112961378, COMT.
- 3,4-Dihydroxymandelaldehyde <=> 3,4-Dihydroxymandelate. 3,4-Dihydroxymandelaldehyde + NAD+ + H2O <=> 3,4-Dihydroxymandelate + NADH + H+ (R04882, EC 1.2.1.5). Catalysed by aldehyde dehydrogenase (NAD(P)+): 112971572, 112971601.
- 3,4-Dihydroxymandelate <=> 3-Methoxy-4-hydroxymandelate. S-Adenosyl-L-methionine + 3,4-Dihydroxymandelate <=> S-Adenosyl-L-homocysteine + 3-Methoxy-4-hydroxymandelate (R04887, EC 2.1.1.6). Catalysed by catechol O-methyltransferase: 112961378, COMT.
- 3,4-Dihydroxymandelaldehyde <=> 3,4-Dihydroxymandelate. 3,4-Dihydroxymandelaldehyde + NADP+ + H2O <=> 3,4-Dihydroxymandelate + NADPH + H+ (R04883, EC 1.2.1.5). Catalysed by aldehyde dehydrogenase (NAD(P)+): 112971572, 112971601.
- L-Noradrenaline <=> L-Normetanephrine. S-Adenosyl-L-methionine + L-Noradrenaline <=> S-Adenosyl-L-homocysteine + L-Normetanephrine (R02534, EC 2.1.1.6). Catalysed by catechol O-methyltransferase: 112961378, COMT.
- L-Normetanephrine <=> 3-Methoxy-4-hydroxyphenylglycolaldehyde. L-Normetanephrine + H2O + Oxygen <=> 3-Methoxy-4-hydroxyphenylglycolaldehyde + Ammonia + Hydrogen peroxide (R04893, EC 1.4.3.4). Catalysed by monoamine oxidase: 112966810, 112966813.
- L-Glutamate 5-semialdehyde <=> L-Glutamate. L-Glutamate 5-semialdehyde + NAD+ + H2O <=> L-Glutamate + NADH + H+ (R00245, EC 1.2.1.88). Catalysed by 1-pyrroline-5-carboxylate dehydrogenase: ALDH4A1.
- 3'-Phosphoadenylyl sulfate <=> Adenylyl sulfate. 3'-Phosphoadenylyl sulfate + H2O <=> Adenylyl sulfate + Orthophosphate (R00508, EC 3.1.3.7). Catalysed by 3'(2'), 5'-bisphosphate nucleotidase: BPNT1 (112966444); Golgi-resident PAP phosphatase: BPNT2 (112977270).
- D-Galactose <=> Galactitol. D-Galactose + NADH + H+ <=> Galactitol + NAD+ (R01093, EC 1.1.1.21). Catalysed by aldehyde reductase: 112968275, 112968276, 112968277, 112968278, 112968283, 112968321.
- D-Galactose <=> Galactitol. D-Galactose + NADPH + H+ <=> Galactitol + NADP+ (R01095, EC 1.1.1.21). Catalysed by aldehyde reductase: 112968275, 112968276, 112968277, 112968278, 112968283, 112968321.
- UDP-alpha-D-galactose <=> Lactose. UDP-alpha-D-galactose + D-Glucose <=> UDP + Lactose (R00503, EC 2.4.1.22). Catalysed by beta-1,4-galactosyltransferase 1: B4GALT1; beta-1,4-galactosyltransferase 2: B4GALT2.
- Lactose <=> alpha-D-Glucose + D-Galactose. Lactose + H2O <=> alpha-D-Glucose + D-Galactose (R01678, EC 3.2.1.108, 3.2.1.23). Catalysed by lactase-phlorizin hydrolase: LCT (112977064); beta-galactosidase: GLB1.
- Raffinose <=> Sucrose. Raffinose + H2O <=> D-Galactose + Sucrose (R01103, EC 3.2.1.22). Catalysed by alpha-galactosidase: GLA (112966297).
- Melibiose <=> D-Glucose. Melibiose + H2O <=> D-Galactose + D-Glucose (R01101, EC 3.2.1.22). Catalysed by alpha-galactosidase: GLA.
- D-Gal alpha 1->6D-Gal alpha 1->6D-Glucose <=> D-Galactose. D-Gal alpha 1->6D-Gal alpha 1->6D-Glucose + H2O <=> D-Galactose + Melibiose (R05549, EC 3.2.1.22). Catalysed by alpha-galactosidase: GLA.
- Raffinose <=> Stachyose. Stachyose + H2O <=> Raffinose + D-Galactose (R03634, EC 3.2.1.22). Catalysed by alpha-galactosidase: GLA.
- 1-Alkyl-2-acylglycerol <=> 1-Alkyl-2-acylglycerophosphoethanolamine. CDP-ethanolamine + 1-Alkyl-2-acylglycerol <=> CMP + 1-Alkyl-2-acylglycerophosphoethanolamine (R06364, EC 2.7.8.1). Catalysed by ethanolaminephosphotransferase: SELENOI, 112965441; choline/ethanolamine phosphotransferase: CEPT1.
- sn-Glycerol 3-phosphate <=> Glycerone phosphate. sn-Glycerol 3-phosphate + NAD+ <=> Glycerone phosphate + NADH + H+ (R00842, EC 1.1.1.8). Catalysed by glycerol-3-phosphate dehydrogenase (NAD+): GPD1L (112965328), GPD1 (112975209), 112976309.
- sn-Glycerol 3-phosphate <=> Glycerol. ATP + Glycerol <=> ADP + sn-Glycerol 3-phosphate (R00847, EC 2.7.1.30). Catalysed by glycerol kinase: GK (112967669).
- sn-Glycerol 3-phosphate <=> Glycerone phosphate. sn-Glycerol 3-phosphate + FAD <=> Glycerone phosphate + FADH2 (R00848, EC 1.1.5.3). Catalysed by glycerol-3-phosphate dehydrogenase: GPD2 (112962268).
- Acylglycerone phosphate <=> O-Alkylglycerone phosphate. Acylglycerone phosphate + Long-chain alcohol <=> O-Alkylglycerone phosphate + Long-chain acid anion (R04311, EC 2.5.1.26). Catalysed by alkyldihydroxyacetonephosphate synthase: AGPS (112970605).
- 1-Alkyl-2-acetyl-sn-glycerol <=> 2-Acetyl-1-alkyl-sn-glycero-3-phosphocholine. CDP-choline + 1-Alkyl-2-acetyl-sn-glycerol <=> CMP + 2-Acetyl-1-alkyl-sn-glycero-3-phosphocholine (R04321, EC 2.7.8.2). Catalysed by diacylglycerol cholinephosphotransferase: CHPT1; choline/ethanolamine phosphotransferase: CEPT1.
- 2-Acetyl-1-alkyl-sn-glycero-3-phosphocholine <=> 1-Organyl-2-lyso-sn-glycero-3-phosphocholine. Acetyl-CoA + 1-Organyl-2-lyso-sn-glycero-3-phosphocholine <=> CoA + 2-Acetyl-1-alkyl-sn-glycero-3-phosphocholine (R03437, EC 2.3.1.67). Catalysed by lysophosphatidylcholine acyltransferase / lyso-PAF acetyltransferase: LPCAT2 (112967564), LPCAT1 (112971806).
- 1-Organyl-2-lyso-sn-glycero-3-phosphocholine <=> 1-Radyl-2-acyl-sn-glycero-3-phosphocholine. Acyl-CoA + 1-Organyl-2-lyso-sn-glycero-3-phosphocholine <=> CoA + 1-Radyl-2-acyl-sn-glycero-3-phosphocholine (R03438, EC 2.3.1.23). Catalysed by lysophosphatidylcholine acyltransferase / lyso-PAF acetyltransferase: LPCAT2, LPCAT1.
- 1-Organyl-2-lyso-sn-glycero-3-phosphocholine <=> 1-Radyl-2-acyl-sn-glycero-3-phosphocholine. 1-Radyl-2-acyl-sn-glycero-3-phosphocholine + H2O <=> 1-Organyl-2-lyso-sn-glycero-3-phosphocholine + Carboxylate (R07387, EC 3.1.1.4). Catalysed by secretory phospholipase A2: PLA2G10, 112966863, 112966864, 112966865, PLA2G12B, PLA2G1B, PLA2G12A, 112974031; phospholipase B1, membrane-associated: PLB1; cytosolic phospholipase A2: 112964020, 112964026, 112964030, 112964031, 112964046, 112964047, 112964048, 112964049, 112964063, PLA2G4A; calcium-independent phospholipase A2: PLA2G6.
- 2-Acetyl-1-alkyl-sn-glycero-3-phosphocholine <=> 1-Organyl-2-lyso-sn-glycero-3-phosphocholine. 2-Acetyl-1-alkyl-sn-glycero-3-phosphocholine + H2O <=> 1-Organyl-2-lyso-sn-glycero-3-phosphocholine + Acetate (R04452, EC 3.1.1.47). Catalysed by platelet-activating factor acetylhydrolase: PLA2G7 (112962865), PAFAH2 (112964407); platelet-activating factor acetylhydrolase IB subunit alpha: PAFAH1B1 (112968235); platelet-activating factor acetylhydrolase IB subunit beta/gamma: PAFAH1B2 (112962076).
- 1,2-Diacyl-sn-glycerol <=> Phosphatidate. ATP + 1,2-Diacyl-sn-glycerol <=> ADP + Phosphatidate (R02240, EC 2.7.1.107). Catalysed by diacylglycerol kinase (ATP): DGKH (112962607), DGKQ (112963178), 112966092, DGKE (112966965), DGKB (112968255), 112971721, DGKD (112972876), DGKI (112974670), DGKK (112978192).
- N-Acetyl-D-glucosamine 6-phosphate <=> D-Glucosamine 6-phosphate. N-Acetyl-D-glucosamine 6-phosphate + H2O <=> D-Glucosamine 6-phosphate + Acetate (R02059, EC 3.5.1.25). Catalysed by N-acetylglucosamine-6-phosphate deacetylase: AMDHD2 (112968897).
- cis-4-Hydroxy-D-proline <=> 1-Pyrroline-4-hydroxy-2-carboxylate. cis-4-Hydroxy-D-proline + Oxygen <=> 1-Pyrroline-4-hydroxy-2-carboxylate + Hydrogen peroxide (R04221, EC 1.4.3.3). Catalysed by D-amino-acid oxidase: DAO.
- 3-(Methylthio)propanoate <=> 1,2-Dihydroxy-5-(methylthio)pent-1-en-3-one. 1,2-Dihydroxy-5-(methylthio)pent-1-en-3-one + Oxygen <=> 3-(Methylthio)propanoate + Formate + CO (R07363, EC 1.13.11.53). Catalysed by 1,2-dihydroxy-3-keto-5-methylthiopentene dioxygenase: ADI1.
- Ethylene oxide <=> Ethylene glycol. Ethylene oxide + H2O <=> Ethylene glycol (R05842, EC 3.3.2.10). Catalysed by soluble epoxide hydrolase / lipid-phosphate phosphatase: EPHX2 (112966641).
- Phytic acid <=> 1-Diphosinositol pentakisphosphate. ATP + Phytic acid <=> ADP + 1-Diphosinositol pentakisphosphate (R05799, EC 2.7.4.24). Catalysed by inositol-hexakisphosphate/diphosphoinositol-pentakisphosphate 1-kinase: PPIP5K2 (112970159), PPIP5K1 (112976296).
- 1-Diphosinositol pentakisphosphate <=> 1D-myo-Inositol 1,5-bis(diphosphate) 2,3,4,6-tetrakisphosphate. ATP + 1-Diphosinositol pentakisphosphate <=> ADP + 1D-myo-Inositol 1,5-bis(diphosphate) 2,3,4,6-tetrakisphosphate (R10548, EC 2.7.4.21). Catalysed by inositol-hexakisphosphate 5-kinase: IP6K1 (112960620), IP6K3 (112961482), IP6K2 (112970758).
- Phytic acid <=> 5-PP-InsP5. ATP + Phytic acid <=> ADP + 5-PP-InsP5 (R09087, EC 2.7.4.21). Catalysed by inositol-hexakisphosphate 5-kinase: IP6K1, IP6K3, IP6K2.
- 5-PP-InsP5 <=> 1D-myo-Inositol 1,5-bis(diphosphate) 2,3,4,6-tetrakisphosphate. ATP + 5-PP-InsP5 <=> ADP + 1D-myo-Inositol 1,5-bis(diphosphate) 2,3,4,6-tetrakisphosphate (R08964, EC 2.7.4.24). Catalysed by inositol-hexakisphosphate/diphosphoinositol-pentakisphosphate 1-kinase: PPIP5K2, PPIP5K1.
- Calcidiol <=> Secalciferol. Calcidiol + 2 Reduced adrenal ferredoxin + 2 H+ + Oxygen <=> Secalciferol + 2 Oxidized adrenal ferredoxin + H2O (R09516, EC 1.14.15.16). Catalysed by vitamin D3 24-hydroxylase: 112960579.
- Calcitriol <=> Calcitetrol. Calcitriol + 2 Reduced adrenal ferredoxin + 2 H+ + Oxygen <=> Calcitetrol + 2 Oxidized adrenal ferredoxin + H2O (R09515, EC 1.14.15.16). Catalysed by vitamin D3 24-hydroxylase: 112960579.
- 1-Acylglycerol <=> 1-Acyl-sn-glycerol 3-phosphate. ATP + 1-Acylglycerol <=> ADP + 1-Acyl-sn-glycerol 3-phosphate (R02757, EC 2.7.1.94). Catalysed by acylglycerol kinase: AGK (112974668).
- 1-Acylglycerol <=> 1,2-Diacyl-sn-glycerol. Acyl-CoA + 1-Acylglycerol <=> CoA + 1,2-Diacyl-sn-glycerol (R03755, EC 2.3.1.22). Catalysed by 2-acylglycerol O-acyltransferase 2: MOGAT2 (112970399); 2-acylglycerol O-acyltransferase 1: MOGAT1 (112969618).
- 1-Acylglycerol <=> 1,2-Diacyl-sn-glycerol. 2,3-Dehydroacyl-CoA + 1-Acylglycerol <=> CoA + 1,2-Diacyl-sn-glycerol (R03756, EC 2.3.1.22). Catalysed by 2-acylglycerol O-acyltransferase 2: MOGAT2; 2-acylglycerol O-acyltransferase 1: MOGAT1.
- Lactosylceramide <=> Globotriaosylceramide. H2O + Globotriaosylceramide <=> D-Galactose + Lactosylceramide (R05961, EC 3.2.1.22). Catalysed by alpha-galactosidase: GLA.
- Globotriaosylceramide <=> Globoside. H2O + Globoside <=> N-Acetyl-D-galactosamine + Globotriaosylceramide (R05963, EC 3.2.1.52). Catalysed by hexosaminidase: HEXB, HEXA.
- Globoside <=> Galactosylgloboside. UDP-D-galactose + Globoside <=> UDP + Galactosylgloboside (R05964, EC 2.4.1.-). Catalysed by beta-1,3-galactosyltransferase 5: B3GALT5.
